Starch and sucrose metabolism in Acidaminococcus sp. CAG:542 (metagenomic species pangenome msp_0744)
Subsystem of Gut microbiome atlas model msp_0744, a genome-scale metabolic model of Acidaminococcus sp. CAG:542 (metagenomic species pangenome msp_0744). It holds 14 reactions.
The model file names no subsystems; reactions are grouped by the subsystem or pathway that their identifiers have in BiGG, VMH, KEGG or MetaCyc, so a group may be only a fragment of its pathway.

reaction | equation | compartment | EC | gene rule | PMID
beta-D-Glucoside glucohydrolase | H2O + CELB -> 2 beta-D-Glucose | cytosol | 3.2.1.21 | - | -
alpha-D-Glucoside glucohydrolase | H2O + Maltose -> 2 D-Glucose | cytosol | 3.2.1.20 | - | -
Amylomaltase (maltotriose) | Maltose + Amylotriose <-> D-Glucose + Maltotetraose | cytosol | 2.4.1.25 | - | -
Amylomaltase (maltotetraose) | Maltose + Maltotetraose <-> D-Glucose + Maltopentaose | cytosol | 2.4.1.25 | - | -
Amylomaltase (maltopentaose) | Maltose + Maltopentaose <-> D-Glucose + Maltohexaose | cytosol | 2.4.1.25 | - | -
1,4-beta-D-Glucan glucohydrolase | H2O + CELB -> 2 D-Glucose | cytosol | 3.2.1.74, 3.2.1.21 | - | -
UDPglucuronate 4-epimerase | UDPglucuronate <-> UDPgalacturonate | cytosol | 5.1.3.6 | - | -
beta-D-Glucose 1-phosphate 1,6-phosphomutase | beta-D-Glucose 1-phosphate <-> beta-D-Glucose 6-phosphate | cytosol | 5.4.2.6 | - | -
Protein-N(pai)-phosphohistidine:sugar N(pai)-phosphotransferase | H+ + Sucrose + Protein N-pros-phosphohistidine -> 6-Phosphosucrose + Protein histidine | cytosol | 2.7.1.69 | - | -
1,4-alpha-D-Glucan:orthophosphate alpha-D-glucosyltransferase | Phosphate + H+ + Starch <-> Glucose-1-phosphate + Amylose | cytosol | 2.4.1.1 | - | -
ATP:alpha-D-glucose-1-phosphate adenyltransferase | ATP + Glucose-1-phosphate <-> PPi + ADPglucose | cytosol | 2.7.7.27 | - | -
D-Glucoside glucohydrolase | H2O + D-Glucoside -> D-Glucose + ROH | cytosol | 3.2.1.21 | - | -
Protein-N(pai)-phosphohistidine:sugar N(pai)-phosphotransferase | H+ + Maltose + Protein N-pros-phosphohistidine -> maltose-6-phosphate + Protein histidine | cytosol | 2.7.1.69 | - | -
rxn11965 | H+ + TRHL + Protein N-pros-phosphohistidine -> Trehalose 6-phosphate + Protein histidine | cytosol | 2.7.1.69 | - | -